AGORA2 Escherichia coli 2 3916: Aminosugar metabolism
Organism: Escherichia coli 2 3916
16 reactions and 29 genes.

1. N-Acetylneuraminate lyase, EC 4.1.3.3
   N-acetylneuraminate → N-acetyl-D-mannosamine + Pyruvate  (cytosol)
   Genes: (EC23916_RS24905 or WP_000224714.1) or (EC23916_RS24905 or WP_000224714.1)
   Rhea 23299; KEGG R01811; MetaNetX MNXR95296

2. N-Acetyl-D-Mannosamine Kinase, EC 2.7.1.60
   N-acetyl-D-mannosamine + ATP → N-acetyl-D-mannosamine 6-phosphate(2-) + ADP + H+  (cytosol)
   Genes: EC23916_RS24890 or WP_000209011.1
   Rhea 25256; KEGG R02705; MetaNetX MNXR95805

3. N-acetylmannosamine 6-phosphate epimerase, EC 5.1.3.9
   N-acetyl-D-mannosamine 6-phosphate(2-) ⇌ N-acetyl-D-glucosamine 6-phosphate(2-)  (cytosol)
   Genes: EC23916_RS24895
   MetaNetX MNXR81674

4. Phosphoacetylglucosamine Mutase, EC 5.4.2.3
   N-acetyl-D-glucosamine 6-phosphate(2-) ⇌ N-Acetyl-D-glucosamine 1-phosphate  (cytosol)
   Genes: WP_000816480.1 or EC23916_RS21520 or WP_000090611.1
   MetaNetX MNXR95250

5. UDP-N-Acetylglucosamine Diphosphorylase, EC 2.7.7.23
   N-Acetyl-D-glucosamine 1-phosphate + H+ + UTP → Diphosphate + UDP-N-acetyl-alpha-D-glucosamine(2-)  (cytosol)
   Genes: 869688.5.3927_5_4.peg
   MetaNetX MNXR105033

6. UDP-N-acetylglucosamine 2-epimerase, EC 5.1.3.14
   UDP-N-acetyl-alpha-D-glucosamine(2-) ⇌ UDP-N-acetyl-D-mannosamine  (cytosol)
   Genes: WP_001340422.1 or EC23916_RS29155
   MetaNetX MNXR55976

7. UDP-N-acetyl-D-mannosamine oxidoreductase, EC 1.1.1.336
   H2O + 2 NAD+ + UDP-N-acetyl-D-mannosamine → 3 H+ + 2 NADH + UDP-N-acetyl-D-mannosaminouronate  (cytosol)
   Genes: EC23916_RS29160 or WP_000006621.1
   MetaNetX MNXR55975

8. UDP-N-acetyl-D-glucosamine 2-epimerase (Hydrolysis), EC 3.2.1.183, 5.1.3.14, 5.1.3.7
   H2O + UDP-N-acetyl-alpha-D-glucosamine(2-) ⇌ N-acetyl-D-mannosamine + H+ + UDP  (cytosol)
   Genes: WP_001340422.1 or EC23916_RS29155
   KEGG R00414; MetaNetX MNXR105025

9. UDP-N-Acetylglucosamine 4-Epimerase, EC 5.1.3.7
   UDP-N-acetyl-alpha-D-glucosamine(2-) ⇌ UDP-N-acetyl-D-galactosamine(2-)  (cytosol)
   Genes: EC23916_RS23470 or (EC23916_RS23470 or EC23916_RS04380 or WP_001265438.1)
   MetaNetX MNXR55978

10. UDP-N-acetylglucosamine acyltransferase, EC 2.3.1.129
   (R)-3-Hydroxytetradecanoyl-[acyl-carrier protein] + UDP-N-acetyl-alpha-D-glucosamine(2-) ⇌ acyl carrier protein + UDP-3-O-(3-hydroxytetradecanoyl)-N-acetylglucosamine  (cytosol)
   Genes: EC23916_RS06435 or WP_000565966.1
   MetaNetX MNXR38095

11. UDP-N-acetylglucosamine 1-carboxyvinyltransferase (EC 2.5.1.7)
   Phosphoenolpyruvate + UDP-N-acetyl-alpha-D-glucosamine(2-) ⇌ phosphate + UDP-N-acetyl-3-O-(1-carboxyvinyl)-D-glucosamine  (cytosol)
   Genes: EC23916_RS24730 or WP_000357259.1
   MetaNetX MNXR55980

12. N-Acetylglucosamine-6-Phosphate Deacetylase, EC 3.5.1.25
   N-acetyl-D-glucosamine 6-phosphate(2-) + H2O → Acetate + D-Glucosamine 6-phosphate  (cytosol)
   Genes: WP_000271153.1 or EC23916_RS22930 or WP_001326623.1
   Rhea 22939; KEGG R02059; MetaNetX MNXR95528

13. Glucosamine-6-Phosphate Deaminase, EC 3.5.99.6
   D-Glucosamine 6-phosphate + H2O → D-Fructose 6-phosphate + Ammonium  (cytosol)
   Genes: WP_000766900.1 or WP_001237072.1 or EC23916_RS22935
   Rhea 12175; KEGG R00765; MetaNetX MNXR99905

14. Glutamine-Fructose-6-Phosphate Transaminase, EC 2.6.1.16
   D-Fructose 6-phosphate + L-glutamine → D-Glucosamine 6-phosphate + L-glutamate  (cytosol)
   Genes: 869688.5.3926.peg
   MetaNetX MNXR100107

15. UDPglucosamine 4-epimerase
   UDP-glucosamine ⇌ UDP-galactosamine  (cytosol)
   Genes: WP_001265438.1 or EC23916_RS04380 or EC23916_RS23470

16. Hexokinase (D-Glucosamine:ATP), EC 2.7.1.1, 2.7.1.8
   ATP + D-Glucosamine → ADP + D-Glucosamine 6-phosphate + H+  (cytosol)
   Genes: WP_001208118.1 or EC23916_RS03205
   Rhea 10951; KEGG R01961; MetaNetX MNXR100613